Lysine degradation in an organism or community that the file does not name
Subsystem of bin31.mdl (vicru93/Community-scale-metabolic-modelling-in-AD), a genome-scale metabolic model of an organism or community that the file does not name. It holds 4 reactions and 10 genes.
The model file names no subsystems; reactions are grouped by the subsystem or pathway that their identifiers have in BiGG, VMH, KEGG or MetaCyc, so a group may be only a fragment of its pathway.

1. L-Lysine 2,3-aminomutase, EC 5.4.3.2
   L-Lysine ⇌ L-beta-Lysine  (cytosol)
   Genes: bin31_SPAdes_re-assembly_contigs.fa_assembly.RAST.CDS.1495_mRNA and bin31_SPAdes_re-assembly_contigs.fa_assembly.RAST.CDS.45_mRNA and bin31_SPAdes_re-assembly_contigs.fa_assembly.RAST.CDS.45 and bin31_SPAdes_re-assembly_contigs.fa_assembly.RAST.CDS.1495

2. (3S)-3,6-Diaminohexanoate 5,6-aminomutase, EC 5.4.3.3
   L-beta-Lysine ⇌ (3S,5S)-3,5-Diaminocaproate  (cytosol)
   Genes: bin31_SPAdes_re-assembly_contigs.fa_assembly.RAST.CDS.48 and bin31_SPAdes_re-assembly_contigs.fa_assembly.RAST.CDS.49

3. Butanoyl-CoA:acetoacetate CoA-transferase, EC 2.8.3.9
   Butyrate + Acetoacetyl-CoA → Butyryl-CoA + Acetoacetate  (cytosol)
   Genes: (bin31_SPAdes_re-assembly_contigs.fa_assembly.RAST.CDS.41 and bin31_SPAdes_re-assembly_contigs.fa_assembly.RAST.CDS.41_mRNA) or (bin31_SPAdes_re-assembly_contigs.fa_assembly.RAST.CDS.50_mRNA and bin31_SPAdes_re-assembly_contigs.fa_assembly.RAST.CDS.50)

4. 6-Amino-2-oxohexanoate cyclation
   2-Oxo-6-aminocaproate → H2O + H+ + delta1-Piperideine-2-carboxylate  (cytosol)